KBase model GCF_000243115.2: Pantothenate and CoA biosynthesis
Organism: Niabella soli DSM 19437
12 reactions and 8 genes.
The model file names no subsystems; reactions are grouped by the subsystem or pathway that their identifiers have in BiGG, VMH, KEGG or MetaCyc, so a group may be only a fragment of its pathway.

- NADP + Pantoate ⇌ NADPH + H+ + 2-Dehydropantoate in the cytosol. (R)-Pantoate:NADP+ 2-oxidoreductase (EC 1.1.1.169), encoded by NIASO_RS18025.
- H2O + 3-Methyl-2-oxobutanoate + 5-10-Methylenetetrahydrofolate ⇌ Tetrahydrofolate + 2-Dehydropantoate in the cytosol. 5,10-Methylenetetrahydrofolate:3-methyl-2-oxobutanoate hydroxymethyltransferase (EC 2.1.2.11), encoded by NIASO_RS05700.
- NADPH + H+ + ALCTT ⇌ NADP + 2,3-Dihydroxy-isovalerate in the cytosol. 2,3-Dihydroxy-3-methylbutanoate:NADP+ oxidoreductase (isomerizing) (EC 1.1.1.86), encoded by NIASO_RS18025.
- 2,3-Dihydroxy-isovalerate → H2O + 3-Methyl-2-oxobutanoate in the cytosol. 2,3-Dihydroxy-3-methylbutanoate hydro-lyase (EC 4.2.1.9), encoded by NIASO_RS18060.
- ATP + PAN → ADP + H+ + 4-phosphopantothenate in the cytosol. ATP:pantothenate 4'-phosphotransferase (EC 2.7.1.33), no gene assigned.
- CTP + L-Cysteine + 4-phosphopantothenate → PPi + CMP + 2 H+ + (R)-4'-Phosphopantothenoyl-L-cysteine in the cytosol. (R)-4'-Phosphopantothenate:L-cysteine ligase (EC 6.3.2.5), encoded by NIASO_RS17875.
- H+ + (R)-4'-Phosphopantothenoyl-L-cysteine → CO2 + Phosphopantetheine in the cytosol. N-[(R)-4'-Phosphopantothenoyl]-L-cysteine carboxy-lyase (EC 4.1.1.36), encoded by NIASO_RS17875.
- ATP + Phosphopantetheine ⇌ PPi + Dephospho-CoA in the cytosol. ATP:pantetheine-4'-phosphate adenylyltransferase (EC 2.7.7.3), encoded by NIASO_RS03705.
- ATP + Dephospho-CoA → ADP + CoA + H+ in the cytosol. ATP:dephospho-CoA 3'-phosphotransferase (EC 2.7.1.24), encoded by NIASO_RS02645.
- H2O + ACP ⇌ 2 H+ + Phosphopantetheine + apo-ACP in the cytosol. [Acyl-carrier-protein] 4'-pantetheine-phosphohydrolase (EC 3.1.4.14), encoded by NIASO_RS15720.
- CoA + apo-ACP ⇌ Adenosine 3-5-bisphosphate + ACP in the cytosol. CoA:apo-[acyl-carrier-protein] pantetheinephosphotransferase (EC 2.7.8.-, 2.7.8.7), encoded by NIASO_RS12295.
- ATP + L-Cysteine + 4-phosphopantothenate → PPi + AMP + 2 H+ + (R)-4'-Phosphopantothenoyl-L-cysteine in the cytosol. (R)-4'-Phosphopantothenate:L-cysteine ligase (EC 6.3.2.5, 6.3.2.51), encoded by NIASO_RS17875.

Genes: NIASO_RS17875, NIASO_RS18060, NIASO_RS02645, NIASO_RS03705, NIASO_RS15720, NIASO_RS12295, NIASO_RS18025, NIASO_RS05700